One subsystem of AGORA 1.03 Clostridium scindens ATCC 35704, a genome-scale metabolic model of Clostridium scindens ATCC 35704: 26 reactions and 35 genes.

1. alcohol dehydrogenase (ethanol), EC 1.1.1.1, 1.1.1.71
   ethanol + NAD+ <=> acetaldehyde + H+ + NADH  (cytosol)
   Genes: 411468.9.peg.2135 or (411468.9.peg.2343 and 411468.9.peg.2548)

2. Enolase, EC 4.2.1.11
   D-Glycerate 2-phosphate <=> H2O + Phosphoenolpyruvate  (cytosol)
   Genes: 411468.9.peg.785

3. Pyruvate Kinase, EC 2.7.1.40
   ADP + H+ + Phosphoenolpyruvate => ATP + pyruvate  (cytosol)
   Genes: 411468.9.peg.1333 or 411468.9.peg.2928

4. L-Lactate Dehydrogenase, EC 1.1.1.27
   (S)-lactate + NAD+ <=> H+ + NADH + pyruvate  (cytosol)
   Genes: 411468.9.peg.2090

5. pyruvate dehydrogenase (lipoamide), EC 1.2.4.1
   H+ + lipoamide + pyruvate => S-Acetyldihydrolipoamide + CO2  (cytosol)

6. pyruvate dehydrogenase (dihydrolipoamide) reversible, EC 2.3.1.12, 2.3.1.168
   S-Acetyldihydrolipoamide + CoA <=> Acetyl-CoA + dihydrolipoamide  (cytosol)

7. pyruvate dehydrogenase (dihydrolipoamide dehydrogenase)
   dihydrolipoamide + NAD+ => H+ + lipoamide + NADH  (cytosol)
   Genes: 411468.9.peg.1726 or 411468.9.peg.516 or 411468.9.peg.804

8. Pyruvate,phosphate dikinase., EC 2.7.9.1
   ATP + phosphate + pyruvate => AMP + H+ + Phosphoenolpyruvate + Diphosphate  (cytosol)
   Genes: 411468.9.peg.1902

9. fructose-1-phosphate kinase, EC 2.7.1.56
   ATP + D-Fructose 1-phosphate => ADP + D-Fructose 1,6-bisphosphate + H+  (cytosol)
   Genes: 411468.9.peg.2580 or 411468.9.peg.2822

10. Fructose-Bisphosphate Aldolase, EC 4.1.2.13
   D-Fructose 1,6-bisphosphate <=> Dihydroxyacetone phosphate + Glyceraldehyde 3-phosphate  (cytosol)
   Genes: 411468.9.peg.2484 or 411468.9.peg.2489 or 411468.9.peg.2492 or (411468.9.peg.3154 and 411468.9.peg.3155) or 411468.9.peg.3210

11. Triose-Phosphate Isomerase, EC 5.3.1.1
   Dihydroxyacetone phosphate <=> Glyceraldehyde 3-phosphate  (cytosol)
   Genes: 411468.9.peg.1872 or 411468.9.peg.3438

12. Glyceraldehyde-3-Phosphate Dehydrogenase, EC 1.2.1.12, 1.2.1.59
   Glyceraldehyde 3-phosphate + NAD+ + phosphate <=> 3-Phospho-D-glyceroyl phosphate + H+ + NADH  (cytosol)
   Genes: 411468.9.peg.1870 or 411468.9.peg.305

13. Phosphoglycerate Kinase, EC 2.7.2.3
   3-Phospho-D-glycerate + ATP <=> 3-Phospho-D-glyceroyl phosphate + ADP  (cytosol)
   Genes: 411468.9.peg.1871

14. Fructose-Bisphosphatase, EC 3.1.3.11
   D-Fructose 1,6-bisphosphate + H2O => D-Fructose 6-phosphate + phosphate  (cytosol)
   Genes: 411468.9.peg.3360

15. beta-D-Glucose 6-phosphate ketol-isomerase, EC 5.3.1.9
   beta-D-glucose 6-phosphate <=> D-Fructose 6-phosphate  (cytosol)
   Genes: 411468.9.peg.2704

16. Phosphofructokinase, EC 2.7.1.11
   ATP + D-Fructose 6-phosphate => ADP + D-Fructose 1,6-bisphosphate + H+  (cytosol)
   Genes: 411468.9.peg.2254 or 411468.9.peg.2892

17. Pyrophosphate--fructose 6-phosphate 1-phosphotransferase, beta subunit (EC 2.7.1.90)
   D-Fructose 6-phosphate + Diphosphate => D-Fructose 1,6-bisphosphate + H+ + phosphate  (cytosol)
   Genes: 411468.9.peg.1045 or 411468.9.peg.1053

18. Glucose-6-Phosphate Isomerase, EC 5.3.1.9
   D-Glucose 6-phosphate <=> D-Fructose 6-phosphate  (cytosol)
   Genes: 411468.9.peg.2704

19. aldose 1-epimerase (glucose), reversible
   beta D-glucose <=> D-glucose  (cytosol)
   Genes: 411468.9.peg.35

20. Hexokinase (D-Glucose:ATP), EC 2.7.1.1, 2.7.1.2
   ATP + D-glucose => ADP + D-Glucose 6-phosphate + H+  (cytosol)
   Genes: 411468.9.peg.3346

21. alpha-D-Glucose 6-phosphate ketol-isomerase, EC 5.1.3.15, 5.3.1.9
   D-Glucose 6-phosphate <=> beta-D-glucose 6-phosphate  (cytosol)
   Genes: 411468.9.peg.2704

22. Phosphoglucomutase, EC 5.4.2.2, 5.4.2.5, 5.4.2.8
   D-Glucose 1-phosphate <=> D-Glucose 6-phosphate  (cytosol)

23. glucose-1-phosphate adenylyltransferase, EC 2.7.7.27
   ATP + D-Glucose 1-phosphate + H+ => ADP alpha-D-glucoside(2-) + Diphosphate  (cytosol)
   Genes: 411468.9.peg.2231 and 411468.9.peg.2232

24. ATPD-glucose 6-phosphotransferase
   ATP + beta D-glucose => ADP + beta-D-glucose 6-phosphate + H+  (cytosol)
   Genes: 411468.9.peg.3346

25. Phosphofructokinase, EC 2.7.1.11, 2.7.1.144, 2.7.1.56
   ATP + D-Tagatose 6-phosphate => ADP + H+ + D-Tagatose 1,6-biphosphate  (cytosol)
   Genes: 411468.9.peg.1045 or (411468.9.peg.1053 and 411468.9.peg.2892) or 411468.9.peg.2254 or (411468.9.peg.2580 and 411468.9.peg.2822)

26. Phosphoglycerate Mutase, EC 5.4.2.1, 5.4.2.11, 5.4.2.12
   D-Glycerate 2-phosphate <=> 3-Phospho-D-glycerate  (cytosol)
   Genes: 411468.9.peg.1874

Subsystem: Glycolysis/gluconeogenesis